Cofactor and Prosthetic Group Biosynthesis in Clostridium bolteae 90A9
Subsystem of EMBL GEMs Clostridium bolteae 90A9, a genome-scale metabolic model of Clostridium bolteae 90A9. It holds 101 reactions and 78 genes.
The model file names no subsystems; reactions are grouped by the subsystem or pathway that their identifiers have in BiGG, VMH, KEGG or MetaCyc, so a group may be only a fragment of its pathway.

1. L-aspartate oxidase, EC 1.5.99
   L-Aspartate + Fumarate => H+ + Iminoaspartate + Succinate  (cytosol)

2. Quinolinate synthase, EC 2.5.1.72
   Dihydroxyacetone phosphate + Iminoaspartate => 2 H2O + Phosphate + Quinolinate  (cytosol)
   Genes: nadA

3. Nicotinate-nucleotide diphosphorylase (carboxylating), EC 2.4.2.19
   2 H+ + 5-Phospho-alpha-D-ribose 1-diphosphate + Quinolinate => CO2 + Nicotinate D-ribonucleotide + Diphosphate  (cytosol)
   Genes: nadC

4. Biotin synthase, EC 2.8.1.6
   Dethiobiotin + 2 Sulfur <=> Biotin + Hydrogen sulfide  (cytosol)
   Genes: hydE

5. Cyclic pyranopterin monophosphate synthase, EC 4.1.99.18
   GTP + H2O => Cyclic pyranopterin monophosphate + Diphosphate  (cytosol)
   Genes: moaC and moaA

6. Molybdopterin synthase
   Cyclic pyranopterin monophosphate + Cu2+ + 2 MoaD Protein with thiocarboxylate => 5 H+ + 2 MoaD Protein with carboxylate + Molybdopterin  (cytosol)

7. Molybdopterin synthase sulfurylase
   ATP + H+ + MoaD Protein with carboxylate => MoaD Protein with bound AMP + Diphosphate  (cytosol)

8. MoaD sulfuration (nadh, assumed)
   IscS with bound sulfur + MoaD Protein with bound AMP + NADH => AMP + IscS sulfur acceptor protein + MoaD Protein with thiocarboxylate + NAD+  (cytosol)

9. ISC Cysteine desulfuration
   L-Cysteine + IscS sulfur acceptor protein => L-Alanine + IscS with bound sulfur  (cytosol)
   Genes: nifS or HMPREF1085_RS26680

10. Alanine transaminase
   L-Alanine + Pyridoxal 5'-phosphate => Pyridoxamine 5'-phosphate + Pyruvate  (cytosol)
   Genes: glyA or glyA

11. Pyridoxamine 5'-phosphate oxidase, EC 1.4.3.5
   H2O + O2 + Pyridoxamine 5'-phosphate => Hydrogen peroxide + Ammonium + Pyridoxal 5'-phosphate  (cytosol)
   Genes: HMPREF1085_RS04830

12. D-alanine transaminase
   D-Alanine + Pyridoxal 5'-phosphate => Pyridoxamine 5'-phosphate + Pyruvate  (cytosol)
   Genes: glyA or glyA

13. 1-deoxy-D-xylulose 5-phosphate synthase, EC 2.2.1.7
   Glyceraldehyde 3-phosphate + H+ + Pyruvate => CO2 + 1-deoxy-D-xylulose 5-phosphate  (cytosol)
   Genes: dxs

14. 1-deoxy-D-xylulose reductoisomerase, EC 1.1.1.267
   1-deoxy-D-xylulose 5-phosphate + H+ + NADPH => 2-C-methyl-D-erythritol 4-phosphate + NADP+  (cytosol)
   Genes: dxr

15. 2-C-methyl-D-erythritol 4-phosphate cytidylyltransferase, EC 2.7.7.60
   2-C-methyl-D-erythritol 4-phosphate + CTP + H+ => 4-(cytidine 5'-diphospho)-2-C-methyl-D-erythritol + Diphosphate  (cytosol)
   Genes: ispD

16. 4-(cytidine 5'-diphospho)-2-C-methyl-D-erythritol kinase, EC 2.7.1.148
   4-(cytidine 5'-diphospho)-2-C-methyl-D-erythritol + ATP => 2-phospho-4-(cytidine 5'-diphospho)-2-C-methyl-D-erythritol + ADP + H+  (cytosol)
   Genes: ispE

17. 2-C-methyl-D-erythritol 2,4-cyclodiphosphate synthase, EC 4.6.1.12
   2-phospho-4-(cytidine 5'-diphospho)-2-C-methyl-D-erythritol => 2-C-methyl-D-erythritol 2,4-cyclodiphosphate + CMP  (cytosol)
   Genes: ispF

18. 2C-methyl-D-erythritol 2,4 cyclodiphosphate dehydratase
   2-C-methyl-D-erythritol 2,4-cyclodiphosphate + NADH => 1-hydroxy-2-methyl-2-(E)-butenyl 4-diphosphate + H2O + NAD+  (cytosol)
   Genes: WP_002573245.1

19. 1-hydroxy-2-methyl-2-(E)-butenyl 4-diphosphate reductase (dmpp), EC 1.17.1.2
   H+ + 1-hydroxy-2-methyl-2-(E)-butenyl 4-diphosphate + NADH => Dimethylallyl diphosphate + H2O + NAD+  (cytosol)
   Genes: HMPREF1085_RS04230

20. Dimethylallyltranstransferase, EC 2.5.1.1
   Dimethylallyl diphosphate + Isopentenyl diphosphate => Geranyl diphosphate + Diphosphate  (cytosol)
   Genes: HMPREF1085_RS12275

21. Geranyltranstransferase, EC 2.5.1.10
   Geranyl diphosphate + Isopentenyl diphosphate => Farnesyl diphosphate + Diphosphate  (cytosol)
   Genes: HMPREF1085_RS12275

22. Octaprenyl pyrophosphate synthase, EC 2.5.1.90
   Farnesyl diphosphate + 5 Isopentenyl diphosphate => All-trans-Octaprenyl diphosphate + 5 Diphosphate  (cytosol)

23. 1,4-dihydroxy-2-naphthoate octaprenyltransferase
   1,4-Dihydroxy-2-naphthoate + All-trans-Octaprenyl diphosphate => 2-Demethylmenaquinone 8 + CO2 + H+ + Diphosphate  (cytosol)

24. S-adenosylmethione:2-demethylmenaquinone methyltransferase
   2-Demethylmenaquinone 8 + S-Adenosyl-L-methionine => S-Adenosyl-L-homocysteine + H+ + Menaquinone 8  (cytosol)
   Genes: HMPREF1085_RS25600

25. Undecaprenyl diphosphate synthase, EC 2.5.1, 2.5.1.31, 2.5.1.
   Farnesyl diphosphate + 8 Isopentenyl diphosphate => 8 Diphosphate + Undecaprenyl diphosphate  (cytosol)
   Genes: HMPREF1085_RS07005 or HMPREF1085_RS17125

26. Isopentenyl-diphosphate D-isomerase, EC 5.3.3.2
   Isopentenyl diphosphate <=> Dimethylallyl diphosphate  (cytosol)
   Genes: HMPREF1085_RS29790

27. 1-hydroxy-2-methyl-2-(E)-butenyl 4-diphosphate reductase (ipdp), EC 1.17.1.2
   H+ + 1-hydroxy-2-methyl-2-(E)-butenyl 4-diphosphate + NADH => H2O + Isopentenyl diphosphate + NAD+  (cytosol)
   Genes: HMPREF1085_RS04230

28. Pyridoxine 5'-phosphate synthase
   1-deoxy-D-xylulose 5-phosphate + NAD+ + O-Phospho-4-hydroxy-L-threonine => CO2 + H+ + 2 H2O + NADH + Pyridoxine 5'-phosphate + Phosphate  (cytosol)
   Genes: pdxA

29. Pyridoxine 5'-phosphate oxidase, EC 1.4.3.5
   O2 + Pyridoxine 5'-phosphate => Hydrogen peroxide + Pyridoxal 5'-phosphate  (cytosol)
   Genes: HMPREF1085_RS04830

30. Pyridoxal 5-phosphate phosphatase, EC 3.1.3.74
   H2O + Pyridoxal 5'-phosphate => Phosphate + Pyridoxal  (cytosol)
   Genes: HMPREF1085_RS00200 or HMPREF1085_RS22620

31. Pyridoxal kinase, EC 2.7.1.35
   ATP + Pyridoxal => ADP + H+ + Pyridoxal 5'-phosphate  (cytosol)

32. Pyridoxine 5-phosphate phosphatase, EC 3.1.3.74
   H2O + Pyridoxine 5'-phosphate => Phosphate + Pyridoxine  (cytosol)
   Genes: HMPREF1085_RS00200 or HMPREF1085_RS22620

33. Thiazole phosphate synthesis
   ATP + L-Cysteine + 1-deoxy-D-xylulose 5-phosphate + L-Tyrosine => 4-Methyl-5-(2-phosphoethyl)-thiazole + L-Alanine + AMP + CO2 + H+ + H2O + Diphosphate + 4-Hydroxy-benzyl alcohol  (cytosol)
   Genes: hydG or (HMPREF1085_RS08825 and thiI)

34. Thiamine-phosphate diphosphorylase, EC 2.5.1.3
   2-Methyl-4-amino-5-hydroxymethylpyrimidine diphosphate + 4-Methyl-5-(2-phosphoethyl)-thiazole + H+ => Diphosphate + Thiamin monophosphate  (cytosol)
   Genes: thiE

35. Thiamine-phosphate kinase, EC 2.7.4.16
   ATP + Thiamin monophosphate => ADP + Thiamine diphosphate  (cytosol)

36. Molybdopterin adenylyltransferase, EC 2.7.7.75
   ATP + H+ + Molybdopterin => Adenylated molybdopterin + Diphosphate  (cytosol)

37. Bis-molybdenum cofactor synthase
   Molybdenum cofactor + Adenylated molybdopterin => AMP + Bis-molybdenum cofactor + Cu2+  (cytosol)
   Genes: HMPREF1085_RS02640

38. Bis-molybdopterin guanine dinucleotide synthase (single GDP)
   Bis-molybdenum cofactor + GTP + H+ => Bis-molybdopterin mono-guanine dinucleotide + Diphosphate  (cytosol)
   Genes: mobB

39. Bis-molybdopterin guanine dinucleotide synthase
   Bis-molybdopterin mono-guanine dinucleotide + GTP + H+ => Bis-molybdopterin guanine dinucleotide + Diphosphate  (cytosol)
   Genes: mobB

40. Molybdenum cofactor synthase
   2 H+ + Molybdate + Adenylated molybdopterin => AMP + Cu2+ + H2O + Molybdenum cofactor  (cytosol)
   Genes: HMPREF1085_RS02640

41. 3,4-Dihydroxy-2-butanone-4-phosphate synthase, EC 4.1.99.12
   D-Ribulose 5-phosphate => 3,4-dihydroxy-2-butanone 4-phosphate + Formate + H+  (cytosol)
   Genes: WP_024725854.1

42. Riboflavin synthase, EC 2.5.1.78
   4-(1-D-Ribitylamino)-5-aminouracil + 3,4-dihydroxy-2-butanone 4-phosphate => 6,7-Dimethyl-8-(1-D-ribityl)lumazine + 2 H2O + Phosphate  (cytosol)
   Genes: ribH or (ribH and HMPREF1085_RS27315)

43. Riboflavin synthase, EC 2.5.1.9
   2 6,7-Dimethyl-8-(1-D-ribityl)lumazine => 4-(1-D-Ribitylamino)-5-aminouracil + Riboflavin  (cytosol)
   Genes: ribH or (ribH and HMPREF1085_RS27315)

44. Flavin reductase, EC 1.5.1.41
   H+ + NADPH + Riboflavin => NADP+ + Reduced riboflavin  (cytosol)
   Genes: HMPREF1085_RS24930

45. Riboflavin kinase, EC 2.7.1.26
   ATP + Riboflavin => ADP + FMN + H+  (cytosol)
   Genes: HMPREF1085_RS02540

46. FMN adenylyltransferase, EC 2.7.7.2
   ATP + FMN + H+ => FAD + Diphosphate  (cytosol)
   Genes: HMPREF1085_RS02540

47. FMN reductase, EC 1.5.1.42
   FMN + H+ + NADH => Reduced FMN + NAD+  (cytosol)
   Genes: WP_002577036.1

48. Dihydrofolate synthase, EC 6.3.2.17
   ATP + Dihydropteroate + L-Glutamate => ADP + 7,8-Dihydrofolate + H+ + Phosphate  (cytosol)
   Genes: HMPREF1085_RS02295 or HMPREF1085_RS04620

49. Dihydrofolate reductase, EC 1.5.1.3
   7,8-Dihydrofolate + H+ + NADPH <=> NADP+ + 5,6,7,8-Tetrahydrofolate  (cytosol)
   Genes: HMPREF1085_RS29070 or HMPREF1085_RS29075

50. Erythrose 4-phosphate dehydrogenase, EC 1.2.1.72
   D-Erythrose 4-phosphate + H2O + NAD+ <=> 4-Phospho-D-erythronate + 2 H+ + NADH  (cytosol)

51. Erythronate 4-phosphate (4per) dehydrogenase, EC 1.1.1.290
   4-Phospho-D-erythronate + NAD+ <=> H+ + NADH + 2-Oxo-3-hydroxy-4-phosphobutanoate  (cytosol)

52. O-Phospho-4-hydroxy-L-threonine:2-oxoglutarate aminotransferase, EC 2.6.1.52
   L-Glutamate + 2-Oxo-3-hydroxy-4-phosphobutanoate <=> 2-Oxoglutarate + O-Phospho-4-hydroxy-L-threonine  (cytosol)
   Genes: serC

53. 4-Hydroxy-L-threonine synthase, EC 4.2.3.1
   H2O + O-Phospho-4-hydroxy-L-threonine => 4-Hydroxy-L-threonine + Phosphate  (cytosol)
   Genes: thrC

54. 4-Hydroxy-L-threonine kinase, EC 2.7.1
   4-Hydroxy-L-threonine + ATP => ADP + H+ + O-Phospho-4-hydroxy-L-threonine  (cytosol)

55. GDP diphosphokinase, EC 2.7.6.5
   ATP + GDP => AMP + H+ + Guanosine 3',5'-bis(diphosphate)  (cytosol)
   Genes: HMPREF1085_RS19575 or HMPREF1085_RS19140

56. Guanosine-3',5'-bis(diphosphate) 3'-diphosphatase, EC 3.1.7.2
   H2O + Guanosine 3',5'-bis(diphosphate) => GDP + Diphosphate  (cytosol)
   Genes: HMPREF1085_RS19140

57. Glutathione oxidoreductase, EC 1.8.1.7
   Oxidized glutathione + H+ + NADPH <=> 2 Reduced glutathione + NADP+  (cytosol)
   Genes: HMPREF1085_RS07690

58. GTP cyclohydrolase I, EC 3.5.4.16
   GTP + H2O => 2-Amino-4-hydroxy-6-(erythro-1,2,3-trihydroxypropyl)dihydropteridine triphosphate + Formate + H+  (cytosol)
   Genes: folE

59. Dihydroneopterin triphosphate pyrophosphatase, EC 3.6.1.67
   2-Amino-4-hydroxy-6-(erythro-1,2,3-trihydroxypropyl)dihydropteridine triphosphate + H2O => Dihydroneopterin monophosphate + H+ + Diphosphate  (cytosol)
   Genes: WP_002568451.1 or HMPREF1085_RS18110 or recQ

60. Dihydroneopterin monophosphate dephosphorylase, EC 3.6.1.-
   Dihydroneopterin monophosphate + H2O => Dihydroneopterin + Phosphate  (cytosol)
   Genes: HMPREF1085_RS18110 or recQ

61. GTP cyclohydrolase II (25drapp), EC 3.5.4.25
   GTP + 3 H2O => 2,5-Diamino-6-(ribosylamino)-4-(3H)-pyrimidinone 5'-phosphate + Formate + 2 H+ + Diphosphate  (cytosol)
   Genes: WP_024725854.1

62. Diaminohydroxyphosphoribosylaminopryrimidine deaminase (25drapp), EC 3.5.4.26
   2,5-Diamino-6-(ribosylamino)-4-(3H)-pyrimidinone 5'-phosphate + H+ + H2O => 5-Amino-6-(5'-phosphoribosylamino)uracil + Ammonium  (cytosol)
   Genes: ribD

63. 5-amino-6-(5-phosphoribosylamino)uracil reductase, EC 1.1.1.193
   5-Amino-6-(5'-phosphoribosylamino)uracil + H+ + NADPH => 5-Amino-6-(5'-phosphoribitylamino)uracil + NADP+  (cytosol)
   Genes: ribD

64. Pyrimidine phosphatase, EC 3.1.3.-
   5-Amino-6-(5'-phosphoribitylamino)uracil + H2O => 4-(1-D-Ribitylamino)-5-aminouracil + Phosphate  (cytosol)

65. GTP diphosphokinase, EC 2.7.6.5
   ATP + GTP => AMP + Guanosine 3'-diphosphate 5'-triphosphate + H+  (cytosol)
   Genes: HMPREF1085_RS10165 or HMPREF1085_RS19575 or HMPREF1085_RS19140

66. Guanosine 3'-diphosphate 5'-triphosphate 3'-diphosphatase, EC 3.1.7.2
   Guanosine 3'-diphosphate 5'-triphosphate + H2O => GTP + Diphosphate  (cytosol)
   Genes: HMPREF1085_RS19140

67. Hydroxymethylpyrimidine kinase (ATP), EC 2.7.1.49
   4-Amino-5-hydroxymethyl-2-methylpyrimidine + ATP => 4-Amino-2-methyl-5-phosphomethylpyrimidine + ADP + H+  (cytosol)
   Genes: thiD

68. Phosphomethylpyrimidine kinase, EC 2.7.4.7
   4-Amino-2-methyl-5-phosphomethylpyrimidine + ATP => 2-Methyl-4-amino-5-hydroxymethylpyrimidine diphosphate + ADP  (cytosol)
   Genes: HMPREF1085_RS07495 or thiD

69. 2-Methyl-4-amino-5-hydroxymethylpyrimidine diphosphatase
   2-Methyl-4-amino-5-hydroxymethylpyrimidine diphosphate + H2O => 4-Amino-2-methyl-5-phosphomethylpyrimidine + H+ + Phosphate  (cytosol)
   Genes: HMPREF1085_RS15765

70. Isochorismate synthase, EC 5.4.4.2
   Chorismate <=> Isochorismate  (cytosol)

71. Isochorismatase, EC 3.3.2.1
   H2O + Isochorismate => 2,3-Dihydro-2,3-dihydroxybenzoate + Pyruvate  (cytosol)
   Genes: HMPREF1085_RS01170

72. 2,3-dihydro-2,3-dihydroxybenzoate dehydrogenase, EC 1.3.1.28
   2,3-Dihydro-2,3-dihydroxybenzoate + NAD+ <=> 2,3-Dihydroxybenzoate + H+ + NADH  (cytosol)

73. 2,3-dihydroxybenzoate adenylate synthase, EC 2.7.7.58
   2,3-Dihydroxybenzoate + ATP + H+ => (2,3-Dihydroxybenzoyl)adenylate + Diphosphate  (cytosol)

74. Enterochelin synthase
   3 (2,3-Dihydroxybenzoyl)adenylate + 3 L-seryl-AMP => 6 AMP + Enterochelin + 6 H+  (cytosol)

75. 3-methyl-2-oxobutanoate hydroxymethyltransferase, EC 2.1.2.11
   3-Methyl-2-oxobutanoate + H2O + 5,10-Methylenetetrahydrofolate => 2-Dehydropantoate + 5,6,7,8-Tetrahydrofolate  (cytosol)

76. 2-dehydropantoate 2-reductase, EC 1.1.1.169
   2-Dehydropantoate + H+ + NADPH => NADP+ + (R)-Pantoate  (cytosol)
   Genes: ilvC or HMPREF1085_RS29035

77. Pantothenate synthase, EC 6.3.2.1
   Beta-Alanine + ATP + (R)-Pantoate => AMP + H+ + (R)-Pantothenate + Diphosphate  (cytosol)
   Genes: cmk

78. Pantothenate kinase, EC 2.7.1.33
   ATP + (R)-Pantothenate => D-4'-Phosphopantothenate + ADP + H+  (cytosol)
   Genes: HMPREF1085_RS03315

79. Phosphopantothenate-cysteine ligase, EC 6.3.2.5
   D-4'-Phosphopantothenate + CTP + L-Cysteine => N-((R)-4-Phosphopantothenoyl)-L-cysteine + CMP + H+ + Diphosphate  (cytosol)
   Genes: coaBC

80. Phosphopantothenoylcysteine decarboxylase, EC 4.1.1.36
   N-((R)-4-Phosphopantothenoyl)-L-cysteine + H+ => CO2 + Pantetheine 4'-phosphate  (cytosol)
   Genes: coaBC

81. Pantetheine-phosphate adenylyltransferase, EC 2.7.7.3
   ATP + H+ + Pantetheine 4'-phosphate => Dephospho-CoA + Diphosphate  (cytosol)
   Genes: coaD

82. Dephospho-CoA kinase, EC 2.7.1.24
   ATP + Dephospho-CoA => ADP + CoA + H+  (cytosol)
   Genes: coaE

83. NAD diphosphatase, EC 3.6.1.9
   H2O + NAD+ => AMP + 2 H+ + NMN  (cytosol)
   Genes: nudC or ligA

84. Nicotinamide-nucleotide adenylyltransferase, EC 2.7.7.18
   ATP + H+ + NMN => NAD+ + Diphosphate  (cytosol)
   Genes: nadD or HMPREF1085_RS06270

85. NAD kinase, EC 2.7.1.23
   ATP + NAD+ => ADP + H+ + NADP+  (cytosol)
   Genes: HMPREF1085_RS12260

86. NAD synthase (nh3), EC 6.3.1.5
   ATP + Deamino-NAD+ + Ammonium => AMP + H+ + NAD+ + Diphosphate  (cytosol)
   Genes: HMPREF1085_RS08820

87. Nicotinamidase, EC 3.5.1.19
   H2O + Nicotinamide => Nicotinate + Ammonium  (cytosol)
   Genes: HMPREF1085_RS08230

88. Ribosylnicotinamide kinase, EC 2.7.1.22
   ATP + N Ribosylnicotinamide C11H15N2O5 => ADP + H+ + NMN  (cytosol)
   Genes: HMPREF1085_RS12365 or HMPREF1085_RS06270

89. (L-seryl)adenylate synthase
   ATP + H+ + L-Serine <=> Diphosphate + L-seryl-AMP  (cytosol)
   Genes: HMPREF1085_RS19445 or HMPREF1085_RS20915

90. O-succinylbenzoate-CoA synthase, EC 4.2.1.113
   2-Succinyl-6-hydroxy-2,4-cyclohexadiene-1-carboxylate => H2O + O-Succinylbenzoate  (cytosol)
   Genes: HMPREF1085_RS10050

91. O-succinylbenzoate-CoA ligase, EC 6.2.1.26
   ATP + CoA + O-Succinylbenzoate => AMP + Diphosphate + O-Succinylbenzoyl-CoA  (cytosol)
   Genes: WP_002575423.1

92. Naphthoate synthase, EC 4.1.3.36
   O-Succinylbenzoyl-CoA => CoA + 1,4-Dihydroxy-2-naphthoate  (cytosol)

93. Glutamate-1-semialdehyde aminotransferase, EC 5.4.3.8
   L-Glutamate 1-semialdehyde <=> 5-Amino-4-oxopentanoate  (cytosol)

94. Porphobilinogen synthase, EC 4.2.1.24
   2 5-Amino-4-oxopentanoate => H+ + 2 H2O + Porphobilinogen  (cytosol)

95. Hydroxymethylbilane synthase, EC 4.3.1.8
   H2O + 4 Porphobilinogen => Hydroxymethylbilane + 4 Ammonium  (cytosol)
   Genes: hemC

96. Uroporphyrinogen-III synthase, EC 4.2.1.75
   Hydroxymethylbilane => H2O + Uroporphyrinogen III  (cytosol)
   Genes: WP_002574691.1

97. Uroporphyrinogen methyltransferase, EC 2.1.1.107
   2 S-Adenosyl-L-methionine + Uroporphyrinogen III => 2 S-Adenosyl-L-homocysteine + Dihydrosirohydrochlorin + H+  (cytosol)
   Genes: WP_002574691.1 or WP_002574693.1

98. Sirohydrochlorin dehydrogenase (NAD), EC 1.3.1.76
   Dihydrosirohydrochlorin + NAD+ => H+ + NADH + Sirohydrochlorin  (cytosol)
   Genes: WP_002574693.1

99. Sirohydrochlorin ferrochelatase, EC 4.99.1.4
   Fe2+ + Sirohydrochlorin => 3 H+ + Siroheme  (cytosol)
   Genes: WP_002574693.1

100. Glutamyl-tRNA reductase, EC 1.2.1.70
   L-Glutamyl-tRNA(Glu) + H+ + NADPH => L-Glutamate 1-semialdehyde + NADP+ + TRNA (Glu)  (cytosol)

101. Glutamyl-tRNA synthetase, EC 6.1.1.24
   ATP + L-Glutamate + TRNA (Glu) => AMP + L-Glutamyl-tRNA(Glu) + Diphosphate  (cytosol)
   Genes: gltX